1290428.3 (emmamglass/Bacterial_Pathogens_GENRE_Database): Glycerophospholipid metabolism
Organism: Rickettsia prowazekii str. Breinl
11 reactions and 8 genes.
The model file names no subsystems; reactions are grouped by the subsystem or pathway that their identifiers have in BiGG, VMH, KEGG or MetaCyc, so a group may be only a fragment of its pathway.
The model names genes by KEGG entries, such as rpr:RP819. These are probably homologs, not this organism's own genes.

reaction | equation | compartment | EC | gene rule | PMID
Phosphatidylcholine phosphatidohydrolase | Lecithin + H2O <=> Choline + H+ + 1,2-diacyl-sn-glycerol 3-phosphate | cytosol | 3.1.4.4 | rpr:RP819 | -
CTP:phosphatidate cytidyltransferase | CTP + 1,2-diacyl-sn-glycerol 3-phosphate <=> CDP-diacylglycerol + PPi | cytosol | 2.7.7.41 | rpr:RP424 | -
CDPdiacylglycerol:sn-glycerol-3-phosphate 3-phosphatidyltransferase | Glycerol-3-phosphate + CDP-diacylglycerol <=> CMP + H+ + Phosphatidylglycerophosphate | cytosol | 2.7.8.5 | rpr:RP049 | -
Phosphatidylglycerophosphate phosphohydrolase | Phosphatidylglycerophosphate + H2O <=> Phosphatidylglycerol + Phosphate | cytosol | 3.1.3.27 | rpl:H375_7740 | -
Phosphatidylethanolamine phosphatidohydrolase | Phosphatidylethanolamine + H2O <=> H+ + Aminoethanol + 1,2-diacyl-sn-glycerol 3-phosphate | cytosol | 3.1.4.4 | rpr:RP819 | -
2-Acyl-sn-glycero-3-phosphoethanolamine O-acyltransferase | L-1-Lysophosphatidylethanolamine + Acyl-[acyl-carrier protein] <=> Phosphatidylethanolamine + ACP | cytosol | 2.3.1.40 | rpr:RP620 | -
Phsophatidyl-L-serine carboxy-lyase | H+ + ps_BS <=> CO2 + Phosphatidylethanolamine | cytosol | 4.1.1.65 | rpr:RP241 | -
1.1.1.8-RXN | NAD + Glycerol-3-phosphate <=> NADH + H+ + Glycerone-phosphate | cytosol | 1.1.1.8, 1.1.1.94 | rpr:RP442 | -
Glycerol-3-Phosphate Dehydrogenase (Nad(P)+)-(Nadp) | NADP + Glycerol-3-phosphate <=> NADPH + H+ + Glycerone-phosphate | cytosol | 1.1.1.94 | rpr:RP442 | -
S-adenosylmethionine:diacylglycerylhomoserine N-methyltransferase (diacylglyceryl-N,N,N-trimethylhomoserine-forming) | DGHS + 3 S-Adenosyl-L-methionine <=> DGTS + 3 S-Adenosyl-homocysteine + 3 H+ | cytosol | - | pphr:APZ00_00735 | -
2,3-bis-(O-phytanyl)-sn-glycerol 1-phosphate:acceptor oxidoreductase | A + (2S)-2,3-bis{[(3R,7R,11R)-3,7,11,15-tetramethylhexadecyl]oxy}propyl phosphate <=> 2,3-Bis-O-(geranylgeranyl)glycerol 1-phosphate + AH2 | cytosol | 1.3.99.34 | - | -